One subsystem of iAPECO1_1312 (pascalaldo/bigg_models_data), a genome-scale metabolic model of an organism or community that the file does not name: 9 reactions and 12 genes.
The model file names no subsystems; reactions are grouped by the subsystem or pathway that their identifiers have in BiGG, VMH, KEGG or MetaCyc, so a group may be only a fragment of its pathway.

1. alanine racemase, EC 5.1.1.1
   L-Alanine ⇌ D-Alanine  (cytosol)
   Genes: APECO1_302 or APECO1_2414

2. D-Amino acid dehydrogenase, EC 1.4.99.1
   D-Alanine + FAD + H2O → FADH2 + Ammonium + Pyruvate  (cytosol)
   Genes: APECO1_301

3. L-alanine transaminase, EC 2.6.1.2
   2-Oxoglutarate + L-Alanine ⇌ L-Glutamate + Pyruvate  (cytosol)
   Genes: APECO1_4274 or APECO1_4158

4. aspartate transaminase, EC 2.6.1.1
   2-Oxoglutarate + L-Aspartate ⇌ L-Glutamate + Oxaloacetate  (cytosol)
   Genes: APECO1_40

5. L-asparaginase, EC 3.5.1.1, 3.5.1.38, 3.5.5.4
   L-Asparagine + H2O → L-Aspartate + Ammonium  (periplasm)
   Genes: APECO1_3564

6. L-asparaginase, EC 3.5.1.1, 3.5.1.38, 3.5.5.4
   L-Asparagine + H2O → L-Aspartate + Ammonium  (cytosol)
   Genes: APECO1_836 or APECO1_1265

7. asparagine synthase (glutamine-hydrolysing), EC 6.3.5.4
   L-Aspartate + ATP + L-Glutamine + H2O → AMP + L-Asparagine + L-Glutamate + H+ + Diphosphate  (cytosol)
   Genes: APECO1_1398

8. asparagine synthetase, EC 6.3.1.1, 6.3.5.4
   L-Aspartate + ATP + Ammonium → AMP + L-Asparagine + H+ + Diphosphate  (cytosol)
   Genes: APECO1_2719

9. L-aspartase, EC 4.3.1.1
   L-Aspartate → Fumarate + Ammonium  (cytosol)
   Genes: APECO1_2250

Genes: APECO1_302, APECO1_2414, APECO1_4274, APECO1_4158, APECO1_836, APECO1_1265, APECO1_3564, APECO1_1398, APECO1_2719, APECO1_2250, APECO1_40, APECO1_301

Subsystem: Alanine and Aspartate Metabolism